De Novo Triacylglycerol Biosynthesis TG(21:0/19:0/i-15:0) (SMP0160831)

Organism: Bos taurus
Category: Metabolite Pathway / Metabolic
Propagated by homology from SMP0035441

Reactions among these elements
1. Dihydroxyacetone phosphate + NADH => Glycerol 3-phosphate + NAD; enzyme: Glycerol-3-phosphate dehydrogenase [NAD(+)], cytoplasmic (GPD1)
2. Heneicosanoyl-CoA + Glycerol 3-phosphate => Coenzyme A + LysoPA(21:0/0:0); enzyme: Glycerol-3-phosphate acyltransferase (GNPAT)
3. LysoPA(21:0/0:0) + Nonadecanoyl-CoA => Coenzyme A + PA(21:0/19:0); enzyme: 1-Acyl-sn-glycerol-3-phosphate acyltransferase
4. PA(21:0/19:0) + Water => DG(21:0/19:0/0:0) + Phosphate; enzyme: Phosphatidate phosphatase
5. DG(21:0/19:0/0:0) + Isopentadecanoyl-CoA => TG(21:0/19:0/i-15:0) + Coenzyme A; enzyme: Diacylglycerol O-acyltransferase

Proteins
Glycerol-3-phosphate dehydrogenase [NAD(+)], cytoplasmic (GPD1, Q5EA88)

Metabolites
Coenzyme A; DG(21:0/19:0/0:0); Dihydroxyacetone phosphate; Glycerol 3-phosphate; Heneicosanoyl-CoA; Hydrogen Ion; Isopentadecanoyl-CoA; LysoPA(21:0/0:0); NAD; NADH; Nonadecanoyl-CoA; PA(21:0/19:0); Phosphate; TG(21:0/19:0/i-15:0); Water

Description
A triglyceride (TG, triacylglycerol, TAG, or triacylglyceride) is an ester derived from glycerol and three fatty acids. Triglycerides are the main constituents of body fat in humans and other animals, as well as vegetable fat. They are also present in the blood to enable the bidirectional transference of adipose fat and blood glucose from the liver, and are a major component of human skin oils. (Wikipedia) De novo biosynthesis of triglycerides is also known as the phosphatidic acid pathway, and it is mainly associated with the liver and adipose tissue. All membrane-localized enzymes are coloured dark green in the image. First, dihydroxyacetone phosphate (or glycerone phosphate) from glycolysis is used by the cytosolic enzyme glycerol-3-phosphate dehydrogenase [NAD(+)] to synthesize sn-glycerol 3-phosphate. Second, the mitochondrial outer membrane enzyme glycerol-3-phosphate acyltransferase esterifies an acyl-group to the sn-1 position of sn-glycerol 3-phosphate to form 1-acyl-sn-glycerol 3-phosphate (lysophosphatidic acid or LPA). The next three steps are localized to the endoplasmic reticulum membrane. The enzyme 1-acyl-sn-glycerol-3-phosphate acyltransferase converts LPA into phosphatidic acid (1,2-diacyl-sn-glycerol 3-phosphate) by esterifying an acyl-group to the sn-2 position of the glycerol backbone. Next, magnesium-dependent phosphatidate phosphatase catalyzes the conversion of phosphatidic acid into diacylglycerol. Last, the enzyme diacylglycerol O-acyltransferase synthesizes triacylglycerol from diacylglycerol and a fatty acyl-CoA.

References
PMID 16305752, PMID 16276094, PMID 11860120, PMID 19393038, PMID 11827942, PMID 12077321